Fatty Acid Degradation in Epilithonimonas hominis
Subsystem of 420404.10 (emmamglass/ProbioticsAndWomensHealth), a genome-scale metabolic model of Epilithonimonas hominis. It holds 7 reactions and 15 genes.
The model file names no subsystems; reactions are grouped by the subsystem or pathway that their identifiers have in BiGG, VMH, KEGG or MetaCyc, so a group may be only a fragment of its pathway.
Gene identifiers with a prefix, such as gaa:HX109_08920, appear to be sequence matches in KEGG and can belong to other species.

1. Butanoyl-CoA:oxygen 2-oxidoreductase, EC 1.3.3.6, 1.3.8.1, 1.3.99.-
   Butyryl-CoA + FAD ⇌ Crotonyl-CoA + FADH2  (cytosol)
   Genes: gaa:HX109_08920 or fnu:FN1424 or vim:GWK91_11775 or eat:EAT1b_0815

2. Glutaryl-CoA:(acceptor) 2,3-oxidoreductase (decarboxylating), EC 1.3.99.7
   FAD + H+ + Glutaryl-CoA ⇌ CO2 + Crotonyl-CoA + FADH2  (cytosol)
   Genes: ctak:4412677_00263 or emg:BBD33_16680

3. Probable Enoyl-Coa Hydratase/Isomerase, EC 4.2.1.-, 4.2.1.17, 4.2.1.55
   H2O + Crotonyl-CoA ⇌ (S)-3-Hydroxybutyryl-CoA  (cytosol)
   Genes: chz:CHSO_4691

4. Long-Chain-3-Hydroxyacyl-Coa Dehydrogenase, EC 1.1.1.211, 1.1.1.35
   NAD + (S)-3-Hydroxybutyryl-CoA ⇌ NADH + H+ + Acetoacetyl-CoA  (cytosol)
   Genes: wvi:Weevi_0400

5. Acetyl-Coa C-Acyltransferase, Putative / 3-Ketoacyl-Coa Thiolase, Putative, EC 2.3.1.9
   2 Acetyl-CoA ⇌ CoA + Acetoacetyl-CoA  (cytosol)
   Genes: chrs:EAG08_19775

6. primary_alcohol:NAD+ oxidoreductase, EC 1.1.1.1, 1.1.1.71
   1-Alcohol + NAD ⇌ NADH + H+ + RCHO  (cytosol)
   Genes: ncl:C5F47_06625 or pgo:FSB84_27365 or chz:CHSO_2932 or eao:BD94_3066

7. Aldehyde:NAD+ oxidoreductase, EC 1.2.1.3, 1.2.1.5
   RCHO + H2O + NAD ⇌ Fatty acid + NADH + 2 H+  (cytosol)
   Genes: fba:FIC_01042 or sld:T261_0279

Genes: gaa:HX109_08920, fnu:FN1424, vim:GWK91_11775, eat:EAT1b_0815, fba:FIC_01042, sld:T261_0279, chrs:EAG08_19775, ctak:4412677_00263, emg:BBD33_16680, wvi:Weevi_0400, ncl:C5F47_06625, pgo:FSB84_27365, chz:CHSO_2932, eao:BD94_3066, chz:CHSO_4691